Bifidobacterium longum infantis ATCC 15697 (SysBioengLab/iLR578): Citric acid cycle
Organism: Bifidobacterium longum subsp. infantis
13 reactions and 6 genes.

- Isocitrate + Nicotinamide adenine dinucleotide phosphate -> 2-Oxoglutarate + carbon dioxide + Nicotinamide adenine dinucleotide phosphate - reduced in the cytosol. Isocitrate Dehydrogenase (NADP) (EC 1.1.1.42), encoded by Blon_1051.
- Citrate + Coenzyme A + proton <-> Acetyl-CoA + Water + Oxaloacetate in the cytosol. Oxaloacetate synthase, reversible (EC 2.3.3.1, 2.3.3.3, 4.1.3.7), encoded by Blon_0594.
- (S)-malate(2-) + Nicotinamide adenine dinucleotide <-> proton + Nicotinamide adenine dinucleotide - reduced + Oxaloacetate in the cytosol. Malate Dehydrogenase (EC 1.1.1.299, 1.1.1.37), no gene assigned.
- ATP + Oxaloacetate -> ADP + carbon dioxide + Phosphoenolpyruvate in the cytosol. phosphoenolpyruvate carboxykinase (EC 4.1.1.49), no gene assigned.
- Flavin adenine dinucleotide reduced + Ubiquinone-8 <-> Flavin adenine dinucleotide oxidized + Ubiquinol-8 in the cytosol. succinate dehyrdogenase (EC 1.3.99.1), no gene assigned.
- Fumarate + Menaquinol 8 -> Menaquinone 8 + Succinate in the cytosol. fumarate reductase (EC 1.3.99.1), no gene assigned.
- Menaquinone 8 + Succinate -> Fumarate + Menaquinol 8 in the cytosol. succinate dehydrogenase (irreversible) (menaquinone8), encoded by Blon_1701 and Blon_1702.
- 2-Demethylmenaquinol 8 + Fumarate -> 2-Demethylmenaquinone 8 + Succinate in the cytosol. fumarate reductase (EC 1.3.99.1), no gene assigned.
- Flavin adenine dinucleotide oxidized + Succinate <-> Flavin adenine dinucleotide reduced + Fumarate in the cytosol. succinate dehydrogenase (EC 1.3.5.2), no gene assigned.
- Fumarate + Ubiquinol-8 -> Ubiquinone-8 + Succinate in the cytosol. fumarate reductase (EC 1.3.99.1), no gene assigned.
- Ubiquinone-8 + Succinate -> Fumarate + Ubiquinol-8 in the cytosol. succinate dehydrogenase (irreversible) (EC 1.3.5.2), encoded by Blon_1701 and Blon_1702.
- Fumarate + Water <-> (S)-malate(2-) in the cytosol. Fumarase (EC 4.2.1.2), no gene assigned.
- ATP + Coenzyme A + Succinate <-> ADP + hydrogenphosphate + Succinyl-CoA in the cytosol. succinyl-CoA synthetase (ADP-forming) (EC 6.2.1.5), encoded by Blon_1161 and Blon_1162.

Genes: Blon_1051, Blon_0594, Blon_1701, Blon_1702, Blon_1161, Blon_1162